One subsystem of AGORA2 Vibrio parahaemolyticus AN 5034, a genome-scale metabolic model of Vibrio parahaemolyticus AN 5034, version 2.01: 15 reactions and 24 genes.

1. 5aizc decarboxylase, EC 4.1.1.21
   5-amino-1-(5-phospho-D-ribosyl)imidazole-4-carboxylate + proton => 5-amino-1-(5-phospho-D-ribosyl)imidazole + Carbon dioxide  (cytosol)
   Genes: (VIPARAN5034_RS01450 and VIPARAN5034_RS01445) or VIPARAN5034_RS01450 or VIPARAN5034_RS01445
   MetaNetX MNXR81638

2. 5-Hydroxyisourate amidohydrolase
   5-Hydroxyisourate + Water <=> 5-Hydroxy-2-oxo-4-ureido-2,5-dihydro-1H-imidazole-5-carboxylate + proton  (cytosol)
   Genes: VIPARAN5034_RS23415 or WP_005480191.1

3. Adenosine Deaminase, EC 3.5.4.4
   Adenosine + Water + proton => Inosine + Ammonium  (cytosol)
   Genes: VIPARAN5034_RS19315 or WP_005463370.1 or VIPARAN5034_RS08025 or WP_005477206.1 or WP_005478706.1
   Rhea 24411; KEGG R01560; MetaNetX MNXR95432

4. Purine-Nucleoside Phosphorylase (Inosine), EC 2.4.2.1, 2.4.2.15
   Inosine + hydrogenphosphate <=> Hypoxanthine + alpha-D-Ribose 1-phosphate  (cytosol)
   Genes: (VIPARAN5034_RS20175 or VIPARAN5034_RS14765) or VIPARAN5034_RS07800 or (WP_005462930.1 or WP_005456104.1 or WP_005379149.1)
   Rhea 27649; KEGG R01863; MetaNetX MNXR103347

5. Purine-Nucleoside Phosphorylase (Deoxyinosine), EC 2.4.2.1, 2.4.2.4
   Deoxyinosine + hydrogenphosphate <=> 2-Deoxy-D-ribose 1-phosphate + Hypoxanthine  (cytosol)
   Genes: (VIPARAN5034_RS14765 or VIPARAN5034_RS20175) or VIPARAN5034_RS07800 or (WP_005462930.1 or WP_005456104.1 or WP_005379149.1)
   Rhea 27753; KEGG R02748; MetaNetX MNXR103348

6. Purine-Nucleoside Phosphorylase (Deoxyadenosine), EC 2.4.2.1
   2-deoxyadenosine + hydrogenphosphate <=> 2-Deoxy-D-ribose 1-phosphate + Adenine  (cytosol)
   Genes: (VIPARAN5034_RS20175 or VIPARAN5034_RS14765) or VIPARAN5034_RS07800 or (WP_005462930.1 or WP_005379149.1 or WP_005456104.1)
   Rhea 27745; KEGG R02557; MetaNetX MNXR103344

7. Purine-Nucleoside Phosphorylase (Deoxyguanosine), EC 2.4.2.1, 2.4.2.4
   Deoxyguanosine + hydrogenphosphate <=> 2-Deoxy-D-ribose 1-phosphate + Guanine  (cytosol)
   Genes: (VIPARAN5034_RS14765 or VIPARAN5034_RS20175) or VIPARAN5034_RS07800 or (WP_005379149.1 or WP_005456104.1 or WP_005462930.1)
   Rhea 27741; KEGG R01969; MetaNetX MNXR103346

8. Guanine Deaminase, EC 3.5.4.3
   Guanine + Water + proton => Ammonium + Xanthine  (cytosol)
   Genes: WP_005477206.1 or WP_005478706.1 or VIPARAN5034_RS19315 or WP_005463370.1 or VIPARAN5034_RS08025
   Rhea 14668; KEGG R01676; MetaNetX MNXR100464

9. Xanthine phosphoribosyltransferase, reversible, EC 2.4.2.22, 2.4.2.8
   Diphosphate + Xanthosine 5-phosphate <=> 5-Phospho-alpha-D-ribose 1-diphosphate + Xanthine  (cytosol)
   Genes: VIPARAN5034_RS14370 or VIPARAN5034_RS01040
   MetaNetX MNXR70076

10. Purine-Nucleoside Phosphorylase (Guanosine), EC 2.4.2.1, 2.4.2.15
   Guanosine + hydrogenphosphate <=> Guanine + alpha-D-Ribose 1-phosphate  (cytosol)
   Genes: (VIPARAN5034_RS20175 or VIPARAN5034_RS14765) or VIPARAN5034_RS07800 or (WP_005379149.1 or WP_005456104.1 or WP_005462930.1)
   Rhea 13236; KEGG R02147; MetaNetX MNXR103345

11. Purine nucleoside:orthophosphate ribosyltransferase
   Nebularine + hydrogenphosphate <=> Purine + alpha-D-Ribose 1-phosphate  (cytosol)
   Genes: WP_005462930.1 or WP_005379149.1 or WP_005456104.1

12. Allantoate amidinohydrolase, EC 3.5.3.4
   allantoate + Water <=> (-)-Ureidoglycolate + Urea  (cytosol)
   Genes: WP_005483530.1
   MetaNetX MNXR665

13. Ureidoglycine aminohydrolase, EC 3.5.3.26
   Water + Ureidoglycine <=> Ammonium + (-)-Ureidoglycolate  (cytosol)
   Genes: WP_005464515.1 or VIPARAN5034_RS17325
   MetaNetX MNXR84385

14. 5-Nucleotidase (IMP), EC 3.1.3.5, 3.1.3.99
   Water + IMP => Inosine + hydrogenphosphate  (cytosol)
   Genes: VIPARAN5034_RS04730 or VIPARAN5034_RS07265 or VIPARAN5034_RS22915 or VIPARAN5034_RS15650
   Rhea 27721; KEGG R01126; MetaNetX MNXR102030

15. 5-Ureido-4-imidazole carboxylate hydrolase
   5-Ureido-4-imidazole carboxylate + Water + 2 proton <=> 4-Amino-5-imidazolecarboxylic acid + Carbon dioxide + Ammonium  (cytosol)
   Genes: WP_005464515.1 or VIPARAN5034_RS17325

Genes: VIPARAN5034_RS01450, VIPARAN5034_RS01445, VIPARAN5034_RS23415, WP_005480191.1, VIPARAN5034_RS19315, WP_005463370.1, VIPARAN5034_RS08025, WP_005477206.1, WP_005478706.1, WP_005483530.1, VIPARAN5034_RS04730, VIPARAN5034_RS07265, VIPARAN5034_RS22915, VIPARAN5034_RS15650, WP_005462930.1, WP_005379149.1, WP_005456104.1, VIPARAN5034_RS20175, VIPARAN5034_RS14765, VIPARAN5034_RS07800, WP_005464515.1, VIPARAN5034_RS17325, VIPARAN5034_RS14370, VIPARAN5034_RS01040

Subsystem: Purine catabolism